4-nitrotoluene degradation I in an organism or community that the file does not name
Subsystem of Oscillatoria-nigro-viridis (paromita98/RECONSTRUCTION-OF-GENOME-SCALE-METABOLIC-MODEL), a genome-scale metabolic model of an organism or community that the file does not name. It holds 5 reactions and 3 genes.

1. Benzaldehyde:NAD+ oxidoreductase, EC 1.2.1.29
   H2O + NAD + Benzaldehyde ⇌ 2 H+ + NADH + Benzoate  (cytosol)
   Genes: NC_019729_1_3263756_3262269

2. Gentisate aldehyde:NAD+ oxidoreductase, EC 1.2.1.29
   H2O + NAD + Gentisate aldehyde ⇌ 2 H+ + NADH + Gentisate  (cytosol)
   Genes: NC_019729_1_3263756_3262269

3. 4-Hydroxyphenylacetaldehyde:NAD+ oxidoreductase, EC 1.2.1.29
   H2O + NAD + 4-Hydroxyphenylacetaldehyde ⇌ 2 H+ + NADH + 4-Hydroxyphenylacetate  (cytosol)
   Genes: NC_019729_1_3263756_3262269

4. 3,4-Dihydroxyphenylacetaldehyde:NAD+ oxidoreductase, EC 1.2.1.3, 1.1.1.70
   H2O + NAD + Protocatechuatealdehyde ⇌ 2 H+ + NADH + Homoprotocatechuate  (cytosol)
   Genes: NC_019729_1_3263756_3262269 or NC_019729_1_6496397_6495135 or NC_019729_1_976207_977715

5. p-cumic aldehyde:NAD+ oxidoreductase, EC 1.2.1.29
   H2O + NAD + Cuminaldehyde ⇌ 2 H+ + NADH + p-Cumate  (cytosol)
   Genes: NC_019729_1_3263756_3262269

Genes: NC_019729_1_3263756_3262269, NC_019729_1_6496397_6495135, NC_019729_1_976207_977715